1496.5983.PATRIC.KEGGprot.bhi (csbl/cdifficile_diet_interactions): Folate biosynthesis
Organism: an organism or community that the file does not name
12 reactions and 18 genes.
The model file names no subsystems; reactions are grouped by the subsystem or pathway that their identifiers have in BiGG, VMH, KEGG or MetaCyc, so a group may be only a fragment of its pathway.
Identifiers like cdc:CD196_1318 are KEGG genes, often of other species, which seem to stand in for this genome's matching genes.

reaction | equation | compartment | EC | gene rule | PMID
rxn20499_c: Aminodeoxychorismate Synthase | L-Glutamine + Chorismate <=> ADC + L-Glutamate | cytosol | 2.6.1.85 | cdc:CD196_1318 or cdf:CD630_14450 | -
rxn19488_c: 7,8-dihydrofolate synthetase | Dihydropteroate + ATP + L-Glutamate => Dihydrofolate + ADP + Phosphate + H+ | cytosol | 6.3.2.12, 6.3.2.17 | cdf:CD630_32530 or erm:EYR00_09860 | -
rxn19071_c: Aminodeoxychorismate Lyase | ADC => ABEE + Pyruvate + H+ | cytosol | 4.1.3.38 | cst:CLOST_1762 or cdf:CD630_14470 | -
rxn30380_c: (2-amino-4-hydroxy-7,8-dihydropteridin-6-yl)methyl-diphosphate:4-aminobenzoate 2-amino-4-hydroxydihydropteridine-6-methenyltransferase | ABEE + 2-Amino-4-hydroxy-6-hydroxymethyl-7-8-dihydropteridinediphosphate => PPi + Dihydropteroate | cytosol | 2.5.1.15 | pdc:CDIF630_01614 | -
rxn24829_c: Molybdenum Cofactor Biosynthesis Protein 1 | H2O + GTP => 8-amino-2,12,12-trihydroxy-4,4a,5a,6,9,10,11,11a,12,12a-decahydro-[1,3,2]dioxaphosphinino[4',5':5,6]pyrano[3,2-g]pteridine 2-oxide + PPi + H+ | cytosol | 4.1.99.18 | cdf:CD630_17130 or mev:Metev_1605 or fva:FV113G1_14010 or mpz:Marpi_1498 | -
rxn00302_c: Gtp 8,9-Hydrolase | H2O + GTP => Formamidopyrimidine nucleoside triphosphate + H+ | cytosol | 3.5.4.16 | cpin:CPIN18020_0585 or cdf:CD630_14490 or fva:FV113G1_34140 | -
rxn03419_c: Formamidopyrimidine Nucleoside Triphosphate Amidohydrolase | H2O + Formamidopyrimidine nucleoside triphosphate <=> 2,5-Diaminopyrimidine nucleoside triphosphate + Formate + H+ | cytosol | 3.5.4.16 | cpin:CPIN18020_0585 or cdf:CD630_14490 or fva:FV113G1_34140 | -
rxn03421_c: 2,5-Diaminopyrimidine Nucleoside Triphosphate Mutase | 2,5-Diaminopyrimidine nucleoside triphosphate <=> 2,5-Diamino-6-(5'-triphosphoryl-3',4'-trihydroxy-2'-oxopentyl)- amino-4-oxopyrimidine | cytosol | 3.5.4.16 | cpin:CPIN18020_0585 or cdf:CD630_14490 or fva:FV113G1_34140 | -
rxn03174_c: 2-Amino-4-Hydroxy-6-(Erythro-1,2,3-Trihydroxypropyl) Dihydropteridine Triphosphate Hydrolase | 2,5-Diamino-6-(5'-triphosphoryl-3',4'-trihydroxy-2'-oxopentyl)- amino-4-oxopyrimidine => H2O + 7,8-Dihydroneopterin 3'-triphosphate | cytosol | 3.5.4.16 | cpin:CPIN18020_0585 or cdf:CD630_14490 or fva:FV113G1_34140 | -
rxn03167_c: 2-Amino-4-Hydroxy-6-(Erythro-1,2,3-Trihydroxypropyl) Dihydropteridine Triphosphate Phosphohydrolase (Alkaline Optimum) | 7,8-Dihydroneopterin 3'-triphosphate + 3 H2O => Dihydroneopterin + 3 Phosphate + 2 H+ | cytosol | 3.1.3.1 | llm:llmg_1854 or pmo:Pmob_1448 | -
rxn30368_c: Dihydroneopterin Aldolase | Dihydroneopterin <=> Glycolaldehyde + 6-hydroxymethyl dihydropterin | cytosol | 4.1.2.25 | cdc:CD196_1323 | -
rxn30396_c: 2-amino-4-hydroxy-6-hydroxymethyldihydropteridine diphosphokinase | 6-hydroxymethyl dihydropterin + ATP <=> 2-Amino-4-hydroxy-6-hydroxymethyl-7-8-dihydropteridinediphosphate + AMP + 2 H+ | cytosol | 2.7.6.3 | cdf:CD630_14520 | -